ABA precursors in an organism or community that the file does not name
Subsystem of Model Exported from COBRA Toolbox (emilpaulitz/PCM), a genome-scale metabolic model of an organism or community that the file does not name. It holds 10 reactions and 3 genes.

reaction | equation | compartment | EC | gene rule | PMID
R06948: violaxanthin-neoxanthin isomerase (epoxide-opening) | Violaxanthin + 0.448643 prot_standard -> neoxanthin | chloroplast | 5.3.99.9 | - | -
R06948_REV: violaxanthin-neoxanthin isomerase (epoxide-opening) (reversible) | neoxanthin + 0.448643 prot_standard -> Violaxanthin | chloroplast | 5.3.99.9 | - | -
R06949_EXP_1: rxn04758 | neoxanthin + 7.73132 prot_G00978 -> 9'-cis-Neoxanthin | chloroplast | 1.14.15.24 | ATCol_0_4G37060 | -
R06949_REV_EXP_1: R06949 (reversible) | 9'-cis-Neoxanthin + 7.73132 prot_G00978 -> neoxanthin | chloroplast | 1.14.15.24 | ATCol_0_4G37060 | -
R06949_EXP_2: rxn04758 | neoxanthin + 0.414473 prot_G01261 -> 9'-cis-Neoxanthin | chloroplast | 1.14.15.24 | ATCol_0_5G50220 | -
R06949_REV_EXP_2: R06949 (reversible) | 9'-cis-Neoxanthin + 0.414473 prot_G01261 -> neoxanthin | chloroplast | 1.14.15.24 | ATCol_0_5G50220 | -
R06952: 9'-cis-Neoxanthin:9-cis-epoxycarotenoid dioxygenase | O2, oxygen + 9'-cis-Neoxanthin + 0.673157 prot_G00841 -> Xanthoxin + C25-Allenic-apo-aldehyde | chloroplast | 1.13.11.51 | ATCol_0_3G22970 | -
R06952_REV: 9'-cis-Neoxanthin:9-cis-epoxycarotenoid dioxygenase (reversible) | Xanthoxin + C25-Allenic-apo-aldehyde + 0.444061 prot_G00841 -> O2, oxygen + 9'-cis-Neoxanthin | chloroplast | 1.13.11.51 | ATCol_0_3G22970 | -
Tr_xanth: Xanthoxin transporter, precursor for ABA production | Xanthoxin [chloroplast] -> Xanthoxin [cytosol] | several | - | - | -
Boundary reactions, chloroplast, leaves the system: C25-Allenic-apo-aldehyde.

Genes: ATCol_0_4G37060, ATCol_0_5G50220, ATCol_0_3G22970